2-Oxocarboxylic acid metabolism - Arthrobacter citreus
KEGG pathway acit01210
Organism: Arthrobacter citreus (Prokaryotes > Bacteria > Actinomycetota > Arthrobacter)
Derived from the reference map by orthology, which does not show that the pathway is active here.
Class: Pathway map

2-Oxocarboxylic acids, also called 2-oxo acids and alpha-keto acids, are the most elementary set of metabolites that includes pyruvate (2-oxopropanoate), 2-oxobutanoate, oxaloacetate (2-oxosuccinate) and 2-oxoglutarate. This diagram illustrates the architecture of chain extension and modification reaction modules for 2-oxocarboxylic acids. The chain extension module RM001 is a tricarboxylic pathway where acetyl-CoA derived carbon is used to extend the chain length by one. The chain modification modules RM002 (including RM032) and RM033, together with a reductive amination step (RC00006 or RC00036), generate basic and branched-chain amino acids, respectively. The modification module RM030 is used in the biosynthesis of glucosinolates, a class of plant secondary metabolites, for conversion to oxime followed by addition of thio-glucose moiety. Furthermore, the chain extension from 2-oxoadipate to 2-oxosuberate is followed by coenzyme B biosynthesis in methonogenic archaea.

Valine/isoleucine biosynthesis, pyruvate => valine / 2-oxobutanoate => isoleucine (module M00019, complete in this genome):
1) Pyruvate => (S)-2-Acetolactate. (S)-2-Acetolactate + CO2 <=> 2 Pyruvate (R00226, EC 2.2.1.6). Catalysed by acetolactate synthase I/II/III large subunit: ilvB (HPK19_06875), HPK19_11370, HPK19_19960; acetolactate synthase I/III small subunit: ilvN (HPK19_06870).
2) (S)-2-Acetolactate <=> 3-Hydroxy-3-methyl-2-oxobutanoic acid (R05071, EC 1.1.1.86). Catalysed by ketol-acid reductoisomerase: ilvC (HPK19_06865).
3) 3-Hydroxy-3-methyl-2-oxobutanoic acid => (R)-2,3-Dihydroxy-3-methylbutanoate. (R)-2,3-Dihydroxy-3-methylbutanoate + NADP+ <=> 3-Hydroxy-3-methyl-2-oxobutanoic acid + NADPH + H+ (R04440, EC 1.1.1.86). Catalysed by ketol-acid reductoisomerase: ilvC.
* Alternative to steps 2-3: (S)-2-Acetolactate => (R)-2,3-Dihydroxy-3-methylbutanoate. (R)-2,3-Dihydroxy-3-methylbutanoate + NADP+ <=> (S)-2-Acetolactate + NADPH + H+ (R04439, EC 1.1.1.86). Catalysed by ketol-acid reductoisomerase: ilvC.
4) (R)-2,3-Dihydroxy-3-methylbutanoate => 3-Methyl-2-oxobutanoic acid. (R)-2,3-Dihydroxy-3-methylbutanoate <=> 3-Methyl-2-oxobutanoic acid + H2O (R04441, EC 4.2.1.9). Catalysed by dihydroxy-acid dehydratase: ilvD (HPK19_06880).
5) 3-Methyl-2-oxobutanoic acid <=> L-Valine. L-Valine + 2-Oxoglutarate <=> 3-Methyl-2-oxobutanoic acid + L-Glutamate (R01214, EC 2.6.1.42). Catalysed by branched-chain amino acid aminotransferase: ilvE (HPK19_06885).
6) New starting compound: 2-Oxobutanoate => (S)-2-Aceto-2-hydroxybutanoate. Pyruvate + 2-Oxobutanoate <=> (S)-2-Aceto-2-hydroxybutanoate + CO2 (R08648, EC 2.2.1.6). Catalysed by acetolactate synthase I/II/III large subunit: ilvB, HPK19_11370, HPK19_19960; acetolactate synthase I/III small subunit: ilvN.
7) (S)-2-Aceto-2-hydroxybutanoate <=> (R)-3-Hydroxy-3-methyl-2-oxopentanoate (R05069, EC 1.1.1.86). Catalysed by ketol-acid reductoisomerase: ilvC.
8) (R)-3-Hydroxy-3-methyl-2-oxopentanoate => (R)-2,3-Dihydroxy-3-methylpentanoate. (R)-2,3-Dihydroxy-3-methylpentanoate + NADP+ <=> (R)-3-Hydroxy-3-methyl-2-oxopentanoate + NADPH + H+ (R05068, EC 1.1.1.86). Catalysed by ketol-acid reductoisomerase: ilvC.
9) (R)-2,3-Dihydroxy-3-methylpentanoate => (S)-3-Methyl-2-oxopentanoic acid. (R)-2,3-Dihydroxy-3-methylpentanoate <=> (S)-3-Methyl-2-oxopentanoic acid + H2O (R05070, EC 4.2.1.9). Catalysed by dihydroxy-acid dehydratase: ilvD.
10) (S)-3-Methyl-2-oxopentanoic acid <=> L-Isoleucine. L-Isoleucine + 2-Oxoglutarate <=> (S)-3-Methyl-2-oxopentanoic acid + L-Glutamate (R02199, EC 2.6.1.42). Catalysed by branched-chain amino acid aminotransferase: ilvE.

Citrate cycle, first carbon oxidation, oxaloacetate => 2-oxoglutarate (module M00010, complete in this genome):
1) Oxaloacetate + Acetyl-CoA => Citrate. Citrate + CoA <=> Acetyl-CoA + H2O + Oxaloacetate (R00351, EC 2.3.3.1, 2.3.3.5). Catalysed by citrate synthase: citZ (HPK19_22795).
2) Citrate => Isocitrate. Citrate <=> cis-Aconitate + H2O (R01325, EC 4.2.1.3). Catalysed by aconitate hydratase: acnA (HPK19_07375). Then: Isocitrate <=> cis-Aconitate + H2O (R01900, EC 4.2.1.3). Catalysed by aconitate hydratase: acnA. Alternatively: Citrate <=> Isocitrate (R01324, EC 4.2.1.3). Catalysed by aconitate hydratase: acnA.
3) Isocitrate => 2-Oxoglutarate. Isocitrate + NADP+ <=> Oxalosuccinate + NADPH + H+ (R01899, EC 1.1.1.42). Catalysed by isocitrate dehydrogenase: icd (HPK19_22800). Then: Oxalosuccinate <=> 2-Oxoglutarate + CO2 (R00268, EC 1.1.1.42). Catalysed by isocitrate dehydrogenase: icd. Alternatively: Isocitrate + NADP+ <=> 2-Oxoglutarate + CO2 + NADPH + H+ (R00267, EC 1.1.1.42). Catalysed by isocitrate dehydrogenase: icd.

Ornithine biosynthesis, glutamate => ornithine (module M00028, complete in this genome):
1) L-Glutamate => N-Acetyl-L-glutamate. Acetyl-CoA + L-Glutamate <=> CoA + N-Acetyl-L-glutamate (R00259, EC 2.3.1.1). Catalysed by glutamate N-acetyltransferase / amino-acid N-acetyltransferase: argJ (HPK19_06780).
2) N-Acetyl-L-glutamate => N-Acetyl-L-glutamate 5-phosphate. ATP + N-Acetyl-L-glutamate <=> ADP + N-Acetyl-L-glutamate 5-phosphate (R02649, EC 2.7.2.8). Catalysed by acetylglutamate kinase: argB (HPK19_06775).
3) N-Acetyl-L-glutamate 5-phosphate => N-Acetyl-L-glutamate 5-semialdehyde. N-Acetyl-L-glutamate 5-semialdehyde + Orthophosphate + NADP+ <=> N-Acetyl-L-glutamate 5-phosphate + NADPH + H+ (R03443, EC 1.2.1.38). Catalysed by N-acetyl-gamma-glutamyl-phosphate reductase: HPK19_06785.
4) N-Acetyl-L-glutamate 5-semialdehyde => N-Acetylornithine. N-Acetylornithine + 2-Oxoglutarate <=> N-Acetyl-L-glutamate 5-semialdehyde + L-Glutamate (R02283, EC 2.6.1.11). Catalysed by acetylornithine/N-succinyldiaminopimelate aminotransferase: HPK19_06770.
5) N-Acetylornithine => L-Ornithine. N-Acetylornithine + H2O <=> Acetate + L-Ornithine (R00669, EC 3.5.1.16). Catalysed by acetylornithine deacetylase: HPK19_02050, HPK19_20020. Alternatively: N-Acetylornithine + L-Glutamate <=> L-Ornithine + N-Acetyl-L-glutamate (R02282, EC 2.3.1.35). Catalysed by glutamate N-acetyltransferase / amino-acid N-acetyltransferase: argJ.

Leucine biosynthesis, 2-oxoisovalerate => 2-oxoisocaproate (module M00432, complete in this genome):
1) 3-Methyl-2-oxobutanoic acid + Acetyl-CoA => alpha-Isopropylmalate. alpha-Isopropylmalate + CoA <=> Acetyl-CoA + 3-Methyl-2-oxobutanoic acid + H2O (R01213, EC 2.3.3.13). Catalysed by 2-isopropylmalate synthase: HPK19_06860.
2) alpha-Isopropylmalate => (2R,3S)-3-Isopropylmalate. alpha-Isopropylmalate <=> 2-Isopropylmaleate + H2O (R03968, EC 4.2.1.33). Catalysed by 3-isopropylmalate/(R)-2-methylmalate dehydratase large subunit: leuC (HPK19_06850); 3-isopropylmalate/(R)-2-methylmalate dehydratase small subunit: leuD (HPK19_06845). Then: (2R,3S)-3-Isopropylmalate <=> 2-Isopropylmaleate + H2O (R04001, EC 4.2.1.33). Catalysed by 3-isopropylmalate/(R)-2-methylmalate dehydratase large subunit: leuC; 3-isopropylmalate/(R)-2-methylmalate dehydratase small subunit: leuD.
3) (2R,3S)-3-Isopropylmalate => 4-Methyl-2-oxopentanoate. (2R,3S)-3-Isopropylmalate + NAD+ <=> (2S)-2-Isopropyl-3-oxosuccinate + NADH + H+ (R04426, EC 1.1.1.85). Catalysed by 3-isopropylmalate dehydrogenase: leuB (HPK19_06855). Then: 4-Methyl-2-oxopentanoate + CO2 <=> (2S)-2-Isopropyl-3-oxosuccinate (R01652). Non-enzymatic.

Isoleucine biosynthesis, pyruvate => 2-oxobutanoate (module M00535, partly present):
1) Pyruvate => (R)-2-Methylmalate. Reaction R07399. No gene is listed for this step.
2) (R)-2-Methylmalate => 2-Methylmaleate. (R)-2-Methylmalate <=> 2-Methylmaleate + H2O (R03896, EC 4.2.1.35). Catalysed by 3-isopropylmalate/(R)-2-methylmalate dehydratase large subunit: leuC; 3-isopropylmalate/(R)-2-methylmalate dehydratase small subunit: leuD.
3) 2-Methylmaleate => D-erythro-3-Methylmalate. 2-Methylmaleate + H2O <=> D-erythro-3-Methylmalate (R03898, EC 4.2.1.35). Catalysed by 3-isopropylmalate/(R)-2-methylmalate dehydratase large subunit: leuC; 3-isopropylmalate/(R)-2-methylmalate dehydratase small subunit: leuD.
4) D-erythro-3-Methylmalate => 2-Oxobutanoate. 2-Oxobutanoate + CO2 + NADH + H+ <=> D-erythro-3-Methylmalate + NAD+ (R00994, EC 1.1.1.85). Catalysed by 3-isopropylmalate dehydrogenase: leuB.

Further reactions:
* L-Aspartate => 4-Phospho-L-aspartate. ATP + L-Aspartate <=> ADP + 4-Phospho-L-aspartate (R00480, EC 2.7.2.4). Catalysed by aspartate kinase: HPK19_01455, dapG (HPK19_09385), HPK19_23165.
* 4-Phospho-L-aspartate => L-Aspartate 4-semialdehyde. L-Aspartate 4-semialdehyde + Orthophosphate + NADP+ <=> 4-Phospho-L-aspartate + NADPH + H+ (R02291, EC 1.2.1.11). Catalysed by aspartate-semialdehyde dehydrogenase: asd (HPK19_09390).
* Links 2-Oxoglutarate + L-Phenylalanine and L-Glutamate + Phenylpyruvate. L-Phenylalanine + 2-Oxoglutarate <=> Phenylpyruvate + L-Glutamate (R00694, EC 2.6.1.1). Catalysed by aspartate aminotransferase: HPK19_03050.
* Links 2-Oxoglutarate + L-Tyrosine and L-Glutamate + 3-(4-Hydroxyphenyl)pyruvate. L-Tyrosine + 2-Oxoglutarate <=> 3-(4-Hydroxyphenyl)pyruvate + L-Glutamate (R00734, EC 2.6.1.1). Catalysed by aspartate aminotransferase: HPK19_03050.
* 2-Oxoglutarate => Succinyl-CoA. 2 Reduced ferredoxin + Succinyl-CoA + CO2 + 2 H+ <=> 2 Oxidized ferredoxin + 2-Oxoglutarate + CoA (R01197, EC 1.2.7.11, 1.2.7.3). Catalysed by 2-oxoglutarate/2-oxoacid ferredoxin oxidoreductase subunit alpha: HPK19_09260; 2-oxoglutarate/2-oxoacid ferredoxin oxidoreductase subunit beta: HPK19_09255.
* 2-Oxoglutarate => Succinyl-CoA. 2-Oxoglutarate + CoA + NAD+ <=> Succinyl-CoA + CO2 + NADH + H+ (R08549, EC 1.2.1.105). Catalysed by dihydrolipoyl dehydrogenase: lpdA (HPK19_01740), lpdA (HPK19_10340).
* 2-Oxoadipate => Glutaryl-CoA. 2-Oxoadipate + CoA + NAD+ <=> Glutaryl-CoA + CO2 + NADH + H+ (R01933, EC 1.2.1.-). Catalysed by dihydrolipoyl dehydrogenase: lpdA.
* 2-Oxoadipate <=> L-2-Aminoadipate. L-2-Aminoadipate + 2-Oxoglutarate <=> 2-Oxoadipate + L-Glutamate (R01939, EC 2.6.1.39). Catalysed by 2-aminoadipate transaminase: HPK19_05775.
* Pyruvate => Acetyl-CoA. Pyruvate + CoA + NAD+ <=> Acetyl-CoA + CO2 + NADH + H+ (R00209, EC 1.2.1.104). Catalysed by pyruvate dehydrogenase E1 component subunit alpha: pdhA (HPK19_10355); pyruvate dehydrogenase E1 component subunit beta: HPK19_10350; dihydrolipoyl dehydrogenase: lpdA; pyruvate dehydrogenase E2 component (dihydrolipoyllysine-residue acetyltransferase): HPK19_10345.
* Pyruvate => Acetyl-CoA. 2 Reduced ferredoxin + Acetyl-CoA + CO2 + 2 H+ <=> 2 Oxidized ferredoxin + Pyruvate + CoA (R01196, EC 1.2.7.11). Catalysed by 2-oxoglutarate/2-oxoacid ferredoxin oxidoreductase subunit alpha: HPK19_09260; 2-oxoglutarate/2-oxoacid ferredoxin oxidoreductase subunit beta: HPK19_09255.
* 3-Methyl-2-oxobutanoic acid => 2-Methylpropanoyl-CoA. 3-Methyl-2-oxobutanoic acid + CoA + NAD+ <=> 2-Methylpropanoyl-CoA + CO2 + NADH + H+ (R01210, EC 1.2.1.25). Catalysed by 2-oxoisovalerate dehydrogenase E1 component subunit alpha: HPK19_01745; 2-oxoisovalerate dehydrogenase E1 component subunit beta: HPK19_01750; dihydrolipoyl dehydrogenase: lpdA; 2-oxoisovalerate dehydrogenase E2 component (dihydrolipoyl transacylase): HPK19_01755.
* 2-Oxobutanoate <=> (S)-2-Aminobutanoate. (S)-2-Aminobutanoate + 2-Oxoglutarate <=> 2-Oxobutanoate + L-Glutamate (R10991, EC 2.6.1.42). Catalysed by branched-chain amino acid aminotransferase: ilvE.
* (S)-3-Methyl-2-oxopentanoic acid => (S)-2-Methylbutanoyl-CoA. (S)-3-Methyl-2-oxopentanoic acid + CoA + NAD+ <=> (S)-2-Methylbutanoyl-CoA + CO2 + NADH + H+ (R03171, EC 1.2.1.25). Catalysed by 2-oxoisovalerate dehydrogenase E1 component subunit alpha: HPK19_01745; 2-oxoisovalerate dehydrogenase E1 component subunit beta: HPK19_01750; dihydrolipoyl dehydrogenase: lpdA; 2-oxoisovalerate dehydrogenase E2 component (dihydrolipoyl transacylase): HPK19_01755.
* Oxaloacetate <=> L-Aspartate. L-Aspartate + 2-Oxoglutarate <=> Oxaloacetate + L-Glutamate (R00355, EC 2.6.1.1). Catalysed by aspartate aminotransferase: HPK19_03050.
* alpha-Isopropylmalate => (2R,3S)-3-Isopropylmalate. (2R,3S)-3-Isopropylmalate <=> alpha-Isopropylmalate (R10170, EC 4.2.1.33). Catalysed by 3-isopropylmalate/(R)-2-methylmalate dehydratase large subunit: leuC; 3-isopropylmalate/(R)-2-methylmalate dehydratase small subunit: leuD.
* (2R,3S)-3-Isopropylmalate => 4-Methyl-2-oxopentanoate. (2R,3S)-3-Isopropylmalate + NAD+ <=> 4-Methyl-2-oxopentanoate + CO2 + NADH + H+ (R10052, EC 1.1.1.85). Catalysed by 3-isopropylmalate dehydrogenase: leuB.
* 4-Methyl-2-oxopentanoate <=> L-Leucine. L-Leucine + 2-Oxoglutarate <=> 4-Methyl-2-oxopentanoate + L-Glutamate (R01090, EC 2.6.1.42). Catalysed by branched-chain amino acid aminotransferase: ilvE.
* 4-Methyl-2-oxopentanoate => 3-Methylbutanoyl-CoA. 4-Methyl-2-oxopentanoate + CoA + NAD+ <=> 3-Methylbutanoyl-CoA + CO2 + NADH + H+ (R01651, EC 1.2.1.25). Catalysed by 2-oxoisovalerate dehydrogenase E1 component subunit alpha: HPK19_01745; 2-oxoisovalerate dehydrogenase E1 component subunit beta: HPK19_01750; dihydrolipoyl dehydrogenase: lpdA; 2-oxoisovalerate dehydrogenase E2 component (dihydrolipoyl transacylase): HPK19_01755.
* L-Alanine <=> Pyruvate. L-Alanine + Glyoxylate <=> Pyruvate + Glycine (R00369, EC 2.6.1.-). Catalysed by 2-aminoadipate transaminase: HPK19_05775.
* 2-(2'-Methylthio)ethylmalic acid <=> 3-(2'-Methylthio)ethylmalic acid (R08620, EC 4.2.1.170). Catalysed by 3-isopropylmalate/(R)-2-methylmalate dehydratase large subunit: leuC.
* Links 2-Oxo-5-methylthiopentanoic acid and Homomethionine. 2-Oxo-5-methylthiopentanoic acid + L-Amino acid <=> Homomethionine + 2-Oxo acid (R08622, EC 2.6.1.-). Catalysed by branched-chain amino acid aminotransferase: ilvE.
* 2-(3'-Methylthio)propylmalic acid <=> 3-(3'-Methylthio)propylmalic acid (R08624, EC 4.2.1.170). Catalysed by 3-isopropylmalate/(R)-2-methylmalate dehydratase large subunit: leuC.
* Links 2-Oxo-6-methylthiohexanoic acid and Dihomomethionine. 2-Oxo-6-methylthiohexanoic acid + L-Amino acid <=> Dihomomethionine + 2-Oxo acid (R08626, EC 2.6.1.-). Catalysed by branched-chain amino acid aminotransferase: ilvE.
* 2-(4'-Methylthio)butylmalic acid <=> 3-(4'-Methylthio)butylmalic acid (R08628, EC 4.2.1.170). Catalysed by 3-isopropylmalate/(R)-2-methylmalate dehydratase large subunit: leuC.
* 2-(5'-Methylthio)pentylmalic acid <=> 3-(5'-Methylthio)pentylmalic acid (R08634, EC 4.2.1.170). Catalysed by 3-isopropylmalate/(R)-2-methylmalate dehydratase large subunit: leuC.
* 2-(6'-Methylthio)hexylmalic acid <=> 3-(6'-Methylthio)hexylmalic acid (R08641, EC 4.2.1.170). Catalysed by 3-isopropylmalate/(R)-2-methylmalate dehydratase large subunit: leuC.
* 2-(7'-Methylthio)heptylmalic acid <=> 3-(7'-Methylthio)heptylmalic acid (R08645, EC 4.2.1.170). Catalysed by 3-isopropylmalate/(R)-2-methylmalate dehydratase large subunit: leuC.

Modules complete in this genome:
* Valine/isoleucine biosynthesis, pyruvate => valine / 2-oxobutanoate => isoleucine (M00019)
* Ornithine biosynthesis, glutamate => ornithine (M00028)
* Citrate cycle, first carbon oxidation, oxaloacetate => 2-oxoglutarate (M00010)
* Citrate cycle, second carbon oxidation, 2-oxoglutarate => oxaloacetate (M00011)
* Leucine biosynthesis, 2-oxoisovalerate => 2-oxoisocaproate (M00432)
* Pyruvate oxidation, pyruvate => acetyl-CoA (M00307)

Related pathways:
* Citrate cycle (TCA cycle); Arginine biosynthesis; Alanine, aspartate and glutamate metabolism; Glycine, serine and threonine metabolism; Cysteine and methionine metabolism; Valine, leucine and isoleucine biosynthesis; Lysine biosynthesis; Lysine degradation; Pyruvate metabolism; Propanoate metabolism; Methane metabolism
